# Cardiolipin Biosynthesis CL(12:0/17:0/17:0/i-24:0) (SMP0190894)

Organism: Homo sapiens
Category: Metabolite Pathway / Metabolic

## Summary
Cardiolipin (CL) is an important component of the inner mitochondrial membrane where it constitutes about 20% of the total lipid composition. It is essential for the optimal function of numerous enzymes that are involved in mitochondrial energy metabolism (Wikipedia). Cardiolipin biosynthesis occurs mainly in the mitochondria, but there also exists an alternative synthesis route for CDP-diacylglycerol that takes place in the endoplasmic reticulum. This second route may supplement this pathway. All membrane-localized enzymes are coloured dark green in the image. First, dihydroxyacetone phosphate (or glycerone phosphate) from glycolysis is used by the cytosolic enzyme glycerol-3-phosphate dehydrogenase [NAD(+)] to synthesize sn-glycerol 3-phosphate. Second, the mitochondrial outer membrane enzyme glycerol-3-phosphate acyltransferase esterifies an acyl-group to the sn-1 position of sn-glycerol 3-phosphate to form 1-acyl-sn-glycerol 3-phosphate (lysophosphatidic acid or LPA). Third, the enzyme 1-acyl-sn-glycerol-3-phosphate acyltransferase converts LPA into phosphatidic acid (PA or 1,2-diacyl-sn-glycerol 3-phosphate) by esterifying an acyl-group to the sn-2 position of the glycerol backbone. PA is then transferred to the inner mitochondrial membrane to continue cardiolipin synthesis. Fourth, magnesium-dependent phosphatidate cytidylyltransferase catalyzes the conversion of PA into CDP-diacylglycerol. Fifth, CDP-diacylglycerol--glycerol-3-phosphate 3-phosphatidyltransferase synthesizes phosphatidylglycerophosphate (PGP). Sixth, phosphatidylglycerophosphatase and protein-tyrosine phosphatase dephosphorylates PGP to form phosphatidylglycerol (PG). Last, cardiolipin synthase catalyzes the synthesis of cardiolipin by transferring a phosphatidyl group from a second CDP-diacylglycerol to PG. It requires a divalent metal cation cofactor.

## References
PMID 16678169, PMID 21173190, PMID 22409430, PMID 16460752, PMID 24549054, PMID 7772607, PMID 14702039, PMID 17974005